One subsystem of Context-specific HBEC model from Recon3D via FASTCORE (MSBIDynamics/HMPV-Host-VBOF), a genome-scale metabolic model of Homo sapiens: 42 reactions and 54 genes.

- ATP [cytoplasm] <-> ATP [nucleus]. ATP Diffusion in Nucleus, no gene assigned.
- Cytidine-5'-Monophosphate-N-Acetyl-Beta-Neuraminate [nucleus] -> Cytidine-5'-Monophosphate-N-Acetyl-Beta-Neuraminate [cytoplasm]. Transport of Cytidine-5'-Monophosphate-N-Acetyl-Beta-Neuraminate, Nuclear, no gene assigned.
- Cytidine-5'-Triphosphate [cytoplasm] <-> Cytidine-5'-Triphosphate [nucleus]. Transport of CTP (Diffusion), Nuclear, no gene assigned.
- Deoxyadenosine Triphosphate [cytoplasm] <-> Deoxyadenosine Triphosphate [nucleus]. DATP Diffusion in Nucleus, no gene assigned.
- Deoxycytidine-5'-Triphosphate [cytoplasm] <-> Deoxycytidine-5'-Triphosphate [nucleus]. DCTP Diffusion in Nucleus, no gene assigned.
- Deoxyguanosine-5'-Triphosphate [cytoplasm] <-> Deoxyguanosine-5'-Triphosphate [nucleus]. DGTP Diffusion in Nucleus, no gene assigned.
- Deoxythymidine-5'-Triphosphate [cytoplasm] <-> Deoxythymidine-5'-Triphosphate [nucleus]. Transport of dTTP, Nuclear, no gene assigned.
- Deoxyuridine-5'-Monophosphate [cytoplasm] <-> Deoxyuridine-5'-Monophosphate [nucleus]. Transport of dUMP, Nuclear, no gene assigned.
- Formate [cytoplasm] <-> Formate [nucleus]. Transport of Formate, Nuclear, no gene assigned.
- GTP [cytoplasm] <-> GTP [nucleus]. GTP Diffusion in Nucleus, no gene assigned.
- Hydrogen Peroxide [cytoplasm] <-> Hydrogen Peroxide [nucleus]. Hydrogen Peroxide Nuclear Transport, no gene assigned. PMID 2989289.
- H2O [nucleus] <-> H2O [cytoplasm]. H2O Transport, Nuclear, no gene assigned.
- Myo-Inositol 1,3,4,5,6-Pentakisphosphate [cytoplasm] <-> Myo-Inositol 1,3,4,5,6-Pentakisphosphate [nucleus]. Inositol 1, 3, 4, 5, 6-Pentakisphosphate Nuclear Transport (Diffusion), no gene assigned.
- 1D-Myo-Inositol 1-Phosphate [cytoplasm] <-> 1D-Myo-Inositol 1-Phosphate [nucleus]. Inositol 1-Phosphate Nuclear Transport (Diffusion), no gene assigned.
- Myo-Inositol Hexakisphosphate [cytoplasm] <-> Myo-Inositol Hexakisphosphate [nucleus]. Inositol Hexakisphosphate Nuclear Transport (Diffusion), no gene assigned.
- NAD+ [nucleus] <-> NAD+ [cytoplasm]. Transport of NAD, Nuclear Through Pores, no gene assigned.
- Ammonium [cytoplasm] <-> Ammonium [nucleus]. Transport of Ammonium ion, Nuclear, no gene assigned.
- Nicotinate D-Ribonucleotide [cytoplasm] <-> Nicotinate D-Ribonucleotide [nucleus]. Transport of Nicotinate D-Ribonucleotide, Nuclear through Pore, no gene assigned.
- Nicotinamide Ribotide [cytoplasm] <-> Nicotinamide Ribotide [nucleus]. Transport of Nicotinamide Ribotide, Nuclear through Pore, no gene assigned.
- Superoxide [cytoplasm] <-> Superoxide [nucleus]. Transport of peroxide Anion via Diffusion, Nuclear, no gene assigned. PMID 12939409.
- Oxygen [cytoplasm] <-> Oxygen [nucleus]. Transport of Oxygen, Nuclear, no gene assigned.
- Phosphatidate [cytoplasm] <-> Phosphatidate [nucleus]. Phosphatidate Transport, Nuclear, no gene assigned.
- 1-Phosphatidyl-1D-Myo-Inositol [cytoplasm] <-> 1-Phosphatidyl-1D-Myo-Inositol [nucleus]. Phosphatidylinositol Nuclear Transport (Diffusion), no gene assigned.
- Phosphatidylinositol 4,5-Bisphosphate [cytoplasm] <-> Phosphatidylinositol 4,5-Bisphosphate [nucleus]. Phosphatidylinositol 4, 5-Bisphosphate Nuclear Transport (Diffusion), no gene assigned.
- 5-Diphosphoinositol Pentakisphosphate [cytoplasm] <-> 5-Diphosphoinositol Pentakisphosphate [nucleus]. 5-Diphosphatidylinositol Pentakisphosphate Nuclear Transport (Diffusion), no gene assigned.
- Diphosphoinositol Tetrakisphosphate [cytoplasm] <-> Diphosphoinositol Tetrakisphosphate [nucleus]. Diphosphatidylinositol Tetrakisphosphate Nuclear Transport (Diffusion), no gene assigned.
- Triphosphate [cytoplasm] <-> Triphosphate [nucleus]. Transport of Inorganic Triphosphate  Through Nuclear Pore, no gene assigned.
- Uridine-5'-TrIphosphate [cytoplasm] <-> Uridine-5'-TrIphosphate [nucleus]. UTP Diffusion in Nucleus, no gene assigned.
- Diphosphate [cytoplasm] <-> Diphosphate [nucleus]. Transport Reaction, no gene assigned.
- Prostaglandin-E3 [nucleus] <-> Prostaglandin-E3 [cytoplasm]. Transport of Prostaglandin E3, Intracellular, no gene assigned. no evidence for such reaction,diffusion is assumed.
- N-Acetylneuraminosyl-D-Galactosyl-N-Acetyl-D-Galactosaminyl-(N-Acetylneuraminosyl)-D-Galactosyl-D-Glucosylceramide Dianion [cytoplasm] -> N-Acetylneuraminosyl-D-Galactosyl-N-Acetyl-D-Galactosaminyl-(N-Acetylneuraminosyl)-D-Galactosyl-D-Glucosylceramide Dianion [nucleus]. Transport of Gd1A, no gene assigned.
- Arachidonate [cytoplasm] <-> Arachidonate [nucleus]. HMR 0984, no gene assigned.
- H+ [cytoplasm] <-> H+ [nucleus]. HMR 1095, no gene assigned.
- Timnodonic Acid C20:5, N-3 [cytoplasm] <-> Timnodonic Acid C20:5, N-3 [nucleus]. HMR_2564, no gene assigned.
- Oxygen + H+ + NADPH + Timnodonic Acid C20:5, N-3 -> H2O + NADP+ + 18R-Hydroxy-5Z,8Z,11Z,14Z,16E-Eicosapentaenoic Acid in the cytoplasm. Prostaglandin-Endoperoxide Synthase (EC 1.14.99.1), encoded by PTGS2 or PTGS1.
- Reduced Thioredoxin [cytoplasm] <-> Reduced Thioredoxin [nucleus]. HMR 6617, no gene assigned.
- Oxidized Thioredoxin [cytoplasm] <-> Oxidized Thioredoxin [nucleus]. HMR 6619, no gene assigned.
- AMP [cytoplasm] <-> AMP [nucleus]. HMR_7712, no gene assigned.
- Deoxycytidine [cytoplasm] <-> Deoxycytidine [nucleus]. HMR 8476, encoded by SLC29A1 or SLC29A2. PMID 12838422, 12006583, 14747464, 16595656, 17187757, 17279066, 7479738.
- 5,6,7,8-Tetrahydrobiopterin [nucleus] <-> 5,6,7,8-Tetrahydrobiopterin [cytoplasm]. HMR_9673, no gene assigned.
- Activation-PPARA [nucleus] -> Activation-PPARA [cytoplasm]. HMR_0025, encoded by ME1 or TRIB3 or SULT2A1 or HMGCS1 or G0S2 or SLC27A1 or GLIPR1 or RGL1 or TNFRSF21 or TIAM2 or PLIN2 or NPAS2 or TXNRD1. PMID 12505311, 14999402, 19710929, 17604218, 16476485, 18288277, 16503871, 10529898, 11330046.
- Activation-PPARA [cytoplasm] -> Activation-PPARA [nucleus]. HMR_0030, encoded by PDK4 or ABCB4 or FAS or SREBF1 or SCD or PLTP or SULT2A1 or CBX1 or CPT1A or APOA5 or EHHADH or ACADM or APOA1 or SLC27A1 or ACACA or HMGCS2 or FADS2 or CD36 or MTTP or PLIN2 or FADS1 or ACSL1 or UGT2B4 or CPT2 or APOA2 or ACOX1 or FABP1 or ABCA1 or PLIN1 or PEX11A or SLC27A4 or GPD1 or ANGPTL4 or FASN or LPL or CIDEA or PNPLA2 or DGAT1 or PDIA2 or CYP4A11. PMID 12505311, 14999402, 19710929, 17604218, 16476485, 18288277, 16503871, 10529898, 11330046.

Genes: ME1, TRIB3, SULT2A1, HMGCS1, G0S2, SLC27A1, GLIPR1, RGL1, TNFRSF21, TIAM2, PLIN2, NPAS2, TXNRD1, PDK4, ABCB4, FAS, SREBF1, SCD, PLTP, CBX1, CPT1A, APOA5, EHHADH, ACADM, APOA1, ACACA, HMGCS2, FADS2, CD36, MTTP, FADS1, ACSL1, UGT2B4, CPT2, APOA2, ACOX1, FABP1, ABCA1, PLIN1, PEX11A, SLC27A4, GPD1, ANGPTL4, FASN, LPL, CIDEA, PNPLA2, DGAT1, PDIA2, CYP4A11, PTGS2, PTGS1, SLC29A1, SLC29A2

Subsystem: Transport, nuclear